Model Exported from COBRA Toolbox (emilpaulitz/PCM): MetaCyc:NAD salvage pathway V (PNC V cycle)
Organism: an organism or community that the file does not name
4 reactions and 35 genes.

- H2O, water + H+, proton + Nicotinamide -> Ammonia + Nicotinate in the chloroplast. nicotinamide amidohydrolase (EC 3.5.1.19), encoded by GRMZM2G022192_T01.CDS or GRMZM5G819320_T01.CDS or GRMZM2G022192_T03.CDS or GRMZM5G819320_T02.CDS or GRMZM2G022192_T02.CDS or GRMZM2G443495_T02.CDS or GRMZM2G053466_T07.CDS or GRMZM2G169087_T01.CDS or GRMZM2G117614_T01.CDS or GRMZM2G053466_T08.CDS or GRMZM2G117614_T04.CDS or GRMZM2G111309_T01.CDS or GRMZM2G053466_T04.CDS or GRMZM2G443495_T04.CDS or GRMZM2G443495_T05.CDS or GRMZM2G159542_T02.CDS or GRMZM2G117614_T03.CDS or GRMZM2G443495_T01.CDS or GRMZM2G053466_T03.CDS or GRMZM2G159542_T01.CDS or GRMZM2G053466_T01.CDS or GRMZM2G053466_T02.CDS or GRMZM2G103825_T01.CDS or GRMZM2G023023_T01.CDS or GRMZM2G053466_T06.CDS or GRMZM2G443495_T03.CDS or GRMZM2G117614_T02.CDS or GRMZM2G053466_T05.CDS. Evidence and GPR from Uniprot or BRENDA
- H2O, water + Adenosine 5-triphosphate + 5-Phosphoribosyl 1-pyrophosphate + Nicotinate -> Adenosine 5-diphosphate + Orthophosphate + Diphosphate, Pyrophosphate + H+, proton + Nicotinic acid ribonucleotide in the chloroplast. 5-phospho-alpha-D-ribose 1-diphosphate:nicotinate ligase (ADP, diphosphate-forming) (EC 6.3.4.21), encoded by Potri.007G045400 or Potri.005G139800. Evidence and GPR from Uniprot or BRENDA
- Adenosine 5-triphosphate + H+, proton + Nicotinic acid ribonucleotide -> Diphosphate, Pyrophosphate + Deamino-NAD+ in the chloroplast. ATP:nicotinamide-nucleotide adenylyltransferase (EC 2.7.7.1, 2.7.7.18), encoded by Potri.005G032300 or Potri.013G021900 or Potri.T047200. Evidence and GPR from Uniprot or BRENDA
- H2O, water + Adenosine 5-triphosphate + Glutamine + Deamino-NAD+ -> NAD+ + Diphosphate, Pyrophosphate + Adenosine 5-monophosphate + Glutamate + H+, proton in the chloroplast. deamido-NAD+:L-glutamine amido-ligase (AMP-forming) (EC 6.3.5.1), encoded by Potri.003G143700 or Potri.001G087400. Evidence and GPR from Uniprot or BRENDA